superpathway of chorismate metabolism in an organism or community that the file does not name
Subsystem of bin2_SPAdes_re-assembly_contigs.fa_assembly.RAST.mdl (vicru93/Community-scale-metabolic-modelling-in-AD), a genome-scale metabolic model of an organism or community that the file does not name. It holds 4 reactions and 3 genes.
The model file names no subsystems; reactions are grouped by the subsystem or pathway that their identifiers have in BiGG, VMH, KEGG or MetaCyc, so a group may be only a fragment of its pathway.

1. 1,4-dihydroxy-2-naphthoate octaprenyltransferase, EC 2.5.1.74
   1-4-Dihydroxy-2-naphthoate + Farnesylfarnesylgeraniol => CO2 + PPi + 2-Demethylmenaquinol 8  (cytosol)
   Genes: bin2_SPAdes_re-assembly_contigs.fa_assembly.RAST.CDS.883_mRNA and bin2_SPAdes_re-assembly_contigs.fa_assembly.RAST.CDS.883
   Rhea 30100; MetaNetX MNXR97408

2. GTP 7,8-8,9-dihydrolase, EC 3.5.4.16
   H2O + GTP => Formate + H+ + 7,8-Dihydroneopterin 3'-triphosphate  (cytosol)
   Genes: bin2_SPAdes_re-assembly_contigs.fa_assembly.RAST.CDS.1472
   Rhea 17476; KEGG R00424; MetaNetX MNXR100453

3. 5-demethylubiquinone-8 methyltransferase, EC 2.1.1.64
   2-Octaprenyl-3-methyl-5-hydroxy-6-methoxy-1,4-benzoquinol + S-Adenosyl-L-methionine => S-Adenosyl-homocysteine + H+ + Ubiquinol-8  (cytosol)
   MetaNetX MNXR97527

4. 2-Octaprenyl-6-methoxy-benzoquinol methylase, EC 2.1.1.201
   S-Adenosyl-L-methionine + 2-Octaprenyl-6-methoxy-1,4-benzoquinol => S-Adenosyl-homocysteine + H+ + 2-Octaprenyl3-methyl-6-methoxy- 1,4-benzoquinol  (cytosol)
   MetaNetX MNXR115030